One subsystem of AGORA2 Escherichia coli DEC15D, a genome-scale metabolic model of Escherichia coli DEC15D, version 2.01: 13 reactions and 11 genes.

1. 1-Phosphatidyl-1D-Myo-Inositol-3, 4-Bisphosphate 4-Phosphohydrolase, EC 3.1.3.66
   H2O + 1-phosphatidyl-1D-myo-inositol 3,4-bisphosphate(5-) => 1-phosphatidyl-1D-myo-inositol 3-phosphate(3-) + phosphate  (cytosol)
   Genes: BE35_RS01930
   Rhea 17196; KEGG R07299

2. Phosphatidylinositol-3, 4, 5-Trisphosphate 3-Phosphatase, EC 3.1.3.67
   H2O + 1-phosphatidyl-1D-myo-inositol 3,4-bisphosphate(5-) => 1-phosphatidyl-1D-myo-inositol 4-phosphate(3-) + phosphate  (cytosol)
   Genes: WP_001441274.1

3. ATP:1-phosphatidyl-1D-myo-inositol-4-phosphate 5-phosphotransferase
   ATP + 1-phosphatidyl-1D-myo-inositol 4-phosphate(3-) <=> ADP + H+ + phosphatidylinositol 4,5-bisphosphate  (cytosol)
   Genes: WP_000193393.1 or WP_000818618.1

4. Phosphatidylinositol-3,4,5-trisphosphate 3-phosphohydrolase
   H2O + 1-phosphatidyl-1D-myo-inositol 3,4,5-trisphosphate(7-) <=> phosphatidylinositol 4,5-bisphosphate + phosphate  (cytosol)
   Genes: WP_000949104.1

5. Inositol-1, 3-Bisphosphate 3-Phosphatase, EC 3.1.3.64
   H2O + 1D-myo-Inositol 1,3-bisphosphate => 1D-myo-inositol 1-phosphate(2-) + phosphate  (cytosol)
   Genes: WP_001441274.1
   MetaNetX MNXR101563

6. Myo-Inositol 1-Phosphatase, EC 3.1.3.25
   H2O + 1D-myo-inositol 1-phosphate(2-) => myo-inositol + phosphate  (cytosol)
   Genes: BE35_RS11040
   Rhea 27673; KEGG R01185; MetaNetX MNXR101570

7. Inositol-1, 4, 5-Trisphosphate 3-Kinase
   ATP + 1D-myo-inositol 1,4,5-trisphosphate(6-) => ADP + H+ + 1D-myo-inositol 1,3,4,5-tetrakisphosphate(8-)  (cytosol)
   Genes: WP_000570540.1 or BE35_RS19980
   MetaNetX MNXR101564

8. Inositol-1, 3, 4, 5-Trisphosphate 5-Phosphatase
   H2O + 1D-myo-inositol 1,3,4,5-tetrakisphosphate(8-) => 1D-myo-inositol 1,3,4-trisphosphate(6-) + phosphate  (cytosol)
   Genes: WP_000589423.1
   MetaNetX MNXR100889

9. Inositol-1, 4, 5-Trisphosphate 5-Phosphatase
   H2O + 1D-myo-inositol 1,4,5-trisphosphate(6-) => (1R,2R,3R,4R,5R,6S)-2,3,5,6-tetrahydroxy-4-(phosphonatooxy)cyclohexyl phosphate + phosphate  (cytosol)
   Genes: WP_000589423.1
   MetaNetX MNXR101565

10. Inositol-3, 4-Bisphosphate 4-Phosphatase, EC 3.1.3.66
   H2O + 1D-myo-Inositol 3,4-bisphosphate => 1D-myo-inositol 3-phosphate(2-) + phosphate  (cytosol)
   Genes: BE35_RS01930
   MetaNetX MNXR100776

11. Myo-Inositol 3-Phosphatase, EC 3.1.3.25
   H2O + 1D-myo-inositol 3-phosphate(2-) => myo-inositol + phosphate  (cytosol)
   Genes: BE35_RS11040
   Rhea 30742; KEGG R01187; MetaNetX MNXR101574

12. Myo-Inositol 4-Phosphatase, EC 3.1.3.25
   H2O + 1D-myo-inositol 4-phosphate(2-) => myo-inositol + phosphate  (cytosol)
   Genes: BE35_RS11040
   Rhea 30738; KEGG R01186; MetaNetX MNXR101579

13. myo-Inositol-hexakisphosphate 6-phosphohydrolase
   H2O + myo-inositol hexakisphosphate(12-) <=> myo-inositol 1,3,4,5,6-pentakisphosphate(10-) + phosphate  (cytosol)
   Genes: WP_001132955.1 or BE35_RS01055

Subsystem: Inositol phosphate metabolism